Lysine metabolism in Staphylococcus aureus subsp aureus CIG1214
Subsystem of AGORA2 Staphylococcus aureus subsp aureus CIG1214, a genome-scale metabolic model of Staphylococcus aureus subsp aureus CIG1214, version 2.01. It holds 7 reactions and 8 genes.

1. 4-hydroxy-tetrahydrodipicolinate synthase (4HTHDS)
   L-Aspartate 4-semialdehyde + Pyruvate <-> 4-hydroxy-tetrahydrodipicolinate + H2O + H+  (cytosol)
   Genes: 931435.3.2064.peg

2. 4-hydroxy-tetrahydrodipicolinate reductase (4HTHDR)
   4-hydroxy-tetrahydrodipicolinate + H+ + NADH <-> H2O + NAD+ + 2,3,4,5-Tetrahydrodipicolinate  (cytosol)
   Genes: 931435.3.2065.peg

3. L,L-diaminopimelate aminotransferase (irreversible) (26DAPLLATi)
   L-glutamate + H2O + H+ + 2,3,4,5-Tetrahydrodipicolinate -> LL-2,6-Diaminoheptanedioate + 2-Oxoglutarate  (cytosol)
   Genes: 931435.3.2066.peg

4. diaminopimelate epimerase (DAPE), EC 5.1.1.7
   LL-2,6-Diaminoheptanedioate <-> meso-2,6-Diaminoheptanedioate  (cytosol)
   Genes: DH44_RS14360

5. diaminopimelate decarboxylase (DAPDC), EC 4.1.1.20
   meso-2,6-Diaminoheptanedioate + H+ -> CO2 + L-lysine  (cytosol)
   Genes: 931435.3.2418_21.peg

6. Acetyl-L,L-diaminopimelate aminotransferase (ACEDIPIT), EC 2.6.1.-
   2-Oxoglutarate + N6-Acetyl-LL-2,6-diaminoheptanedioate <-> N Acetyl L 2 amino 6 oxopimelate + L-glutamate  (cytosol)
   Genes: 931435.3.163.peg or 931435.3.2067.peg

7. N-acetyl-L,L-diaminopimelate deacetylase irreversible (DAPDAi)
   H2O + N6-Acetyl-LL-2,6-diaminoheptanedioate -> LL-2,6-Diaminoheptanedioate + Acetate  (cytosol)
   Genes: 931435.3.2068_18.peg